One subsystem of The Consensus Genome-Scale Metabolic Model of Yeast (hongzhonglu/digital_cell_course), a genome-scale metabolic model of Saccharomyces cerevisiae S288C: 21 reactions and 23 genes.

1. 5'-methylthioadenosine phosphorylase, EC 2.4.2.28
   5'-S-methyl-5'-thioadenosine + phosphate → adenine + S-methyl-5-thio-alpha-D-ribose 1-phosphate  (cytoplasm)
   Genes: MEU1 [YLR017W]
   Evidence: PMID 14506228

2. 5-methylthioribose-1-phosphate isomerase
   S-methyl-5-thio-alpha-D-ribose 1-phosphate ⇌ S-methyl-5-thio-D-ribulose 1-phosphate  (cytoplasm)
   Genes: MRI1 [YPR118W]
   Evidence: PMID 14506228

3. 5-methylthio-5-deoxy-D-ribulose 1-phosphate dehydratase
   S-methyl-5-thio-D-ribulose 1-phosphate → 5-(methylsulfanyl)-2,3-dioxopentyl phosphate + H2O  (cytoplasm)
   Genes: MDE1 [YJR024C]
   Evidence: PMID 14506228
   Note: MetaNetX ID curated (PR #220)

4. 2,3-diketo-5-methylthio-1-phosphopentane degradation reaction, EC 1.13.11.54, 3.1.3.77
   5-(methylsulfanyl)-2,3-dioxopentyl phosphate + 3 H2O → 4-methylthio-2-oxobutanoate + formate + 6 H+ + phosphate  (cytoplasm)
   Genes: UTR4 [YEL038W] and ADI1 [YMR009W]
   Evidence: PMID 14506228

5. 2-keto-4-methylthiobutyrate transamination
   4-methylthio-2-oxobutanoate + L-glutamate → 2-oxoglutarate + L-methionine  (cytoplasm)
   Genes: BAT1 [YHR208W] or BAT2 [YJR148W] or ARO8 [YGL202W] or ARO9 [YHR137W]
   Evidence: PMID 14506228

6. 2-aminobutanoate:2-oxoglutarate aminotransferase, EC 2.6.1.42
   2-oxobutanoate + L-glutamate ⇌ 2-oxoglutarate + 2-aminobutanoate  (cytoplasm)
   Note: added after the Biolog update (PR #149); 2-aminobutanoate_N Source

7. methionine adenosyltransferase, EC 2.5.1.6
   ATP + H2O + L-methionine → diphosphate + phosphate + S-adenosyl-L-methionine  (cytoplasm)
   Genes: SAM2 [YDR502C] or SAM1 [YLR180W]
   Evidence: PMID 194884

8. diphthine synthase, EC 2.1.1.314
   2-(3-amino-3-carboxypropyl)-L-histidine + S-adenosyl-L-methionine → 2-[3-carboxy-3-(methylammonio)propyl]-L-histidine + H+ + S-adenosyl-L-homocysteine  (cytoplasm)
   Genes: DPH5 [YLR172C]
   Evidence: PMID 1508200

9. adenosylhomocysteinase, EC 3.3.1.1
   H2O + S-adenosyl-L-homocysteine → adenosine + L-homocysteine  (cytoplasm)
   Genes: SAH1 [YER043C]
   Evidence: PMID 15556636

10. methionine synthase, EC 2.1.1.14
   5-methyltetrahydrofolate + L-homocysteine → L-methionine + THF  (cytoplasm)
   Genes: MET6 [YER091C]
   Evidence: PMID 16083849
   Note: model.S(601,584) curated (PR #222)

11. N-Acyl-Aliphatic-L-Amino Acid Amidohydrolase, EC 3.5.1.14
   H2O + N(alpha)-acetyl-L-methionine ⇌ acetate + L-methionine  (cytoplasm)
   Note: added after the Biolog update (PR #149); N(alpha)-acetyl-L-methionine_S Source

12. O4-succinyl-L-homoserine:hydrogen sulfide S-(3-amino-3-carboxypropyl)transferase; O-succinyl-L-homoserine succinate-lyase (adding hydrogen sulfide), EC 2.5.1.-, 2.5.1.48
   hydrogen sulfide + O-succinyl-L-homoserine ⇌ L-homocysteine + succinate  (cytoplasm)
   Genes: STR2 [YJR130C] or HSU1 [YLL058W] or YML082W
   Note: added after the Biolog update (PR #149); rhea:27826;L-methionine_N Source

13. O-succinylhomoserine lyase (L-cysteine), EC 4.4.1.1
   L-cysteine + O-succinyl-L-homoserine ⇌ H+ + L-cystathionine + succinate  (cytoplasm)
   Genes: HSU1 [YLL058W] or YML082W or CYS3 [YAL012W]
   Evidence: PMID 8511969

14. cystathionine b-lyase, EC 4.4.1.8
   H2O + L-cystathionine → ammonium + L-homocysteine + pyruvate  (cytoplasm)
   Genes: IRC7 [YFR055W] or STR3 [YGL184C]
   Evidence: PMID 10922376

15. cystathionine g-lyase, EC 4.4.1.1
   H2O + L-cystathionine → 2-oxobutanoate + ammonium + L-cysteine  (cytoplasm)
   Genes: CYS3 [YAL012W]
   Evidence: PMID 1577698

16. cystathionine gamma-synthase, EC 2.5.1.48
   L-cysteine + O-acetyl-L-homoserine → acetate + H+ + L-cystathionine  (cytoplasm)
   Genes: STR2 [YJR130C]
   Evidence: PMID 10821189

17. Amino-Acid N-Acetyltransferase
   CoA + H+ + N-acetyl-L-cysteine ⇌ acetyl-CoA + L-cysteine  (cytoplasm)
   Note: added after the Biolog update (PR #149); bigg:RE2223M;N-acetyl-L-cysteine_S Source

18. homoserine O-trans-acetylase, EC 2.3.1.31
   acetyl-CoA + L-homoserine → CoA + O-acetyl-L-homoserine  (cytoplasm)
   Genes: MET2 [YNL277W]
   Evidence: PMID 16232856

19. Iron sulfur cluster assembly protein 2, mitochondrial (Iron sulfur cluster scaffold protein 2)
   S-sulfanyl-[L-cysteine desulfurase] + [disordered-form [Fe-S] cluster scaffold protein] → S-sulfanyl-[cysteine desulfurase]-[disordered-form scaffold protein] complex  (mitochondrion)
   Genes: ISU2 [YOR226C] or ISU1 [YPL135W]
   Note: added after new annotation (PR #142)

20. 3-Sulfino-L-alanine 4-carboxy-lyase, EC 3.13.1.-
   H2O + 3-sulfino-L-alanine → H+ + L-alanine + sulphite  (cytoplasm)
   Note: added after the Biolog update (PR #149); rhea:28278;3-sulfino-L-alanine_S Source | model.S(601,3735) curated (PR #222)

21. L-cysteate bisulfite-lyase (deaminating), EC 4.4.1.25
   H2O + L-cysteate → ammonium + H+ + pyruvate + sulphite  (cytoplasm)
   Note: added after the Biolog update (PR #149); rhea:13441;L-cysteate_S Source | model.S(601,3772) curated (PR #222)

Subsystem: Cysteine and methionine metabolism